omega-hydroxylation of caprate and laurate in an organism or community that the file does not name
Subsystem of combined_model (LewisLabUCSD/celegans_reconciliation), a genome-scale metabolic model of an organism or community that the file does not name. It holds 4 reactions and 3 genes.

1. decanoyl-CoA hydrolase (FACOAE100_c), EC 3.1.2.2
   H2O + decanoyl-CoA <-> H+ + CoA + caprate  (cytosol)
   Genes: (W03D8.8) or (K05B2.4) or (T05E7.1)
   Note: proteins: W03D8.8, K05B2.4, T05E7.1

2. RXN_11325_c
   hydroxyl + NADP+ + caprate -> Omega;-hydroxycaprate + NADPH  (cytosol)

3. ω-hydroxydecanoate dehydrogenase (OMEGA_HYDROXYDECANOATE_DEHYDROGENASE_RXN_c), EC 1.1.1.66
   Omega;-hydroxycaprate + NAD+ -> 10-oxodecanoate + H+ + NADH  (cytosol)

4. lauroyl-CoA hydrolase (FACOAE120_c), EC 3.1.2.2
   H2O + Dodecanoyl-CoA (n-C12:0CoA) <-> H+ + CoA + Dodecanoate (n-C12:0)  (cytosol)
   Genes: (W03D8.8) or (K05B2.4) or (T05E7.1)
   Note: proteins: W03D8.8, K05B2.4, T05E7.1

Genes: W03D8.8, K05B2.4, T05E7.1